One subsystem of GEM-MIT1002_Prokka_SEED_model (C-CoMP-STC/GEM-mit1002), a genome-scale metabolic model of Alteromonas macleodii: 7 reactions and 7 genes.
The model file names no subsystems; reactions are grouped by the subsystem or pathway that their identifiers have in BiGG, VMH, KEGG or MetaCyc, so a group may be only a fragment of its pathway.

1. cis-1,3-Dichloropropene chlorohydrolase, EC 3.8.1.5
   H2O + cis-1,3-Dichloropropene ⇌ H+ + Cl- + cis-3-Chloro-2-propene-1-ol  (cytosol_0)
   Genes: MIT1002_01749

2. 1,2-Dichloroethane halidohydrolase, EC 3.8.1.5
   H2O + Dutch liquid ⇌ H+ + Cl- + 2-Chloroethanol  (cytosol_0)
   Genes: MIT1002_01749

3. dichloromethane chloride lyase adding H2O chloride hydrolysing formaldehyde forming, EC 4.5.1.3
   H2O + Dichloromethane ⇌ Formaldehyde + 2 H+ + 2 Cl-  (cytosol_0)
   Genes: MIT1002_01715

4. trans-1,3-Dichloropropene chlorohydrolase, EC 3.8.1.5
   H2O + trans-1,3-Dichloropropene ⇌ H+ + Cl- + trans-3-Chloro-2-propene-1-ol  (cytosol_0)
   Genes: MIT1002_01749

5. trans-3-Chloro-2-propene-1-ol:NAD+ oxidoreductase, EC 1.1.1.1
   NAD + trans-3-Chloro-2-propene-1-ol ⇌ NADH + H+ + 3-Chloroallyl aldehyde  (cytosol_0)
   Genes: MIT1002_00636 or MIT1002_02315 or MIT1002_03255

6. 2 chloroethanol cytochrome c oxidoreductase, EC 1.1.2.8
   Pyrroloquinoline-quinone + 2-Chloroethanol ⇌ PQQH2 + 2-Chloroethanal  (cytosol_0)
   Genes: MIT1002_03279 or MIT1002_01197

7. cis-3-Chloro-2-propene-1-ol:NAD+ oxidoreductase, EC 1.1.1.1
   NAD + cis-3-Chloro-2-propene-1-ol ⇌ NADH + H+ + cis-3-Chloroallyl aldehyde  (cytosol_0)
   Genes: MIT1002_00636 or MIT1002_03255 or MIT1002_02315

Genes: MIT1002_03279, MIT1002_01197, MIT1002_01749, MIT1002_00636, MIT1002_02315, MIT1002_03255, MIT1002_01715

Subsystem: Chloroalkane and chloroalkene degradation